One subsystem of filtered-Reactions.tbl (DriesClose/Validation-PaRMMoSaHN), a genome-scale metabolic model of an organism or community that the file does not name: 7 reactions and 4 genes.

- H2O + L-Cysteine -> H+ + Pyruvate + NH3 + H2S in the cytosol. L-Cysteine hydrogen-sulfide-lyase (deaminating; pyruvate-forming) (EC 4.4.1.1, 4.2.1.15), encoded by BCPNCO_00570 or BCPNCO_02180 or BCPNCO_02185 or BCPNCO_04915. KEGG R00782; MetaNetX MNXR96994.
- H2O + L-Cystine <-> Pyruvate + NH3 + Thiocysteine in the cytosol. L-Cystine L-Cysteine-lyase (deaminating) (EC 4.4.1.1, 4.2.1.15), encoded by BCPNCO_00570 or BCPNCO_02180 or BCPNCO_02185 or BCPNCO_04915. KEGG R02408; MetaNetX MNXR96943.
- H2O + Cystathionine -> Pyruvate + NH3 + Homocysteine in the cytosol. Cystathionine L-homocysteine-lyase (deaminating) (EC 4.4.1.13, 4.4.1.6, 4.4.1.8), encoded by BCPNCO_04915.
- H2O + Selenocystathionine -> Pyruvate + NH3 + Selenohomocysteine in the cytosol. Selenocystathionine L-homocysteine-lyase (deaminating) (EC 4.4.1.13, 4.4.1.6, 4.4.1.8), encoded by BCPNCO_04915. KEGG R04941; MetaNetX MNXR104316.
- H2O + H+ + S-Alkyl-L-cysteine -> Pyruvate + NH3 + Alkyl thiol in the cytosol. S-Alkyl-L-cysteine alkylthiol-lyase (deaminating) (EC 4.4.1.13, 4.4.1.6, 4.4.1.8), encoded by BCPNCO_04915. KEGG R02953; MetaNetX MNXR107849.
- H2O + H+ + S-Aryl-L-cysteine -> Pyruvate + NH3 + RSH in the cytosol. RS-CH2-CH(NH3+)COO- thiol-lyase (deaminating) (EC 4.4.1.13, 4.4.1.6, 4.4.1.8), encoded by BCPNCO_04915. KEGG R03528; MetaNetX MNXR108231.
- H2O + (2R)-2-azaniumyl-4-{[(2R)-2-azaniumyl-2-carboxylatoethyl]sulfanyl}butanoate -> Pyruvate + NH3 + Homocysteine in the cytosol. L-cystathionine L-homocysteine-lyase (deaminating; pyruvate-forming) (EC 4.4.1.13, 4.4.1.6, 4.4.1.8), encoded by BCPNCO_04915.

Subsystem: glucosinolate biosynthesis from phenylalanine